Beta oxidation of unsaturated fatty acids (n-7) (mitochondrial) in Homo sapiens
Subsystem of ecModel_batch (SysBioChalmers/EnzymeConstrained_humanModels), a genome-scale metabolic model of Homo sapiens. It holds 36 reactions and 13 genes.

- (13Z)-eicosenoyl-CoA + FAD -> pmet_HMR_3240 in the mitochondria. (arm), encoded by ACADVL or ACADM or ACAD9.
- 6.825e-06 prot_P49748 [extracellular] + pmet_HMR_3240 [mitochondria] -> FADH2 [mitochondria] + trans,cis-2,13-eicosadienoyl-CoA [mitochondria]. (No1), encoded by ACADVL.
- H2O [mitochondria] + trans,cis-2,13-eicosadienoyl-CoA [mitochondria] + 4.9017e-08 prot_P30084 [extracellular] + 4.9017e-08 prot_P40939 [extracellular] + 4.9017e-08 prot_Q08426 [extracellular] -> 3(S)-hydroxy-13-cis-eicosenoyl-CoA [mitochondria]. (No1), encoded by HADHA and EHHADH and ECHS1.
- 3(S)-hydroxy-13-cis-eicosenoyl-CoA [mitochondria] + NAD+ [mitochondria] + 1.5288e-07 prot_P40939 [extracellular] + 1.5288e-07 prot_Q16836 [extracellular] + 1.5288e-07 prot_Q99714 [extracellular] -> 3-oxo-13-cis-eicosenoyl-CoA [mitochondria] + H+ [mitochondria] + NADH [mitochondria]. (No1), encoded by HSD17B10 and HADHA and HADH.
- 3-oxo-13-cis-eicosenoyl-CoA [mitochondria] + CoA [mitochondria] + 1.8769e-05 prot_P40939 [extracellular] + 1.8769e-05 prot_P42765 [extracellular] + 1.8769e-05 prot_P55084 [extracellular] -> acetyl-CoA [mitochondria] + cis-vaccenoyl-CoA [mitochondria]. (No1), encoded by HADHA and HADHB and ACAA2.
- cis-vaccenoyl-CoA + FAD -> pmet_HMR_3244 in the mitochondria. (arm), encoded by ACADVL or ACADM or ACAD9.
- 6.825e-06 prot_P49748 [extracellular] + pmet_HMR_3244 [mitochondria] -> FADH2 [mitochondria] + trans,cis-octadeca-2,11-dienoyl-CoA [mitochondria]. (No1), encoded by ACADVL.
- H2O [mitochondria] + trans,cis-octadeca-2,11-dienoyl-CoA [mitochondria] + 4.9017e-08 prot_P30084 [extracellular] + 4.9017e-08 prot_P40939 [extracellular] + 4.9017e-08 prot_Q08426 [extracellular] -> (S)-3-hydroxy-11-cis-octadecenoyl-CoA [mitochondria]. (No1), encoded by HADHA and EHHADH and ECHS1.
- (S)-3-hydroxy-11-cis-octadecenoyl-CoA [mitochondria] + NAD+ [mitochondria] + 1.5288e-07 prot_P40939 [extracellular] + 1.5288e-07 prot_Q16836 [extracellular] + 1.5288e-07 prot_Q99714 [extracellular] -> 3-oxo-11-cis-octadecenoyl-CoA [mitochondria] + H+ [mitochondria] + NADH [mitochondria]. (No1), encoded by HSD17B10 and HADHA and HADH.
- 3-oxo-11-cis-octadecenoyl-CoA [mitochondria] + CoA [mitochondria] + 1.8769e-05 prot_P40939 [extracellular] + 1.8769e-05 prot_P42765 [extracellular] + 1.8769e-05 prot_P55084 [extracellular] -> acetyl-CoA [mitochondria] + palmitoleoyl-CoA [mitochondria]. (No1), encoded by HADHA and HADHB and ACAA2.
- FAD + palmitoleoyl-CoA -> pmet_HMR_3250 in the mitochondria. (arm), encoded by ACADVL or ACADM or ACAD9.
- 6.825e-06 prot_P49748 [extracellular] + pmet_HMR_3250 [mitochondria] -> FADH2 [mitochondria] + trans,cis-hexadeca-2,9-dienoyl-CoA [mitochondria]. (No1), encoded by ACADVL.
- H2O [mitochondria] + trans,cis-hexadeca-2,9-dienoyl-CoA [mitochondria] + 4.9017e-08 prot_P30084 [extracellular] + 4.9017e-08 prot_P40939 [extracellular] + 4.9017e-08 prot_Q08426 [extracellular] -> (S)-3-hydroxypalmitoleoyl-CoA [mitochondria]. (No1), encoded by HADHA and EHHADH and ECHS1.
- (S)-3-hydroxypalmitoleoyl-CoA [mitochondria] + NAD+ [mitochondria] + 1.5288e-07 prot_P40939 [extracellular] + 1.5288e-07 prot_Q16836 [extracellular] + 1.5288e-07 prot_Q99714 [extracellular] -> 3-oxopalmitoleoyl-CoA [mitochondria] + H+ [mitochondria] + NADH [mitochondria]. (No1), encoded by HSD17B10 and HADHA and HADH.
- 3-oxopalmitoleoyl-CoA [mitochondria] + CoA [mitochondria] + 1.8769e-05 prot_P40939 [extracellular] + 1.8769e-05 prot_P42765 [extracellular] + 1.8769e-05 prot_P55084 [extracellular] -> (7Z)-tetradecenoyl-CoA [mitochondria] + acetyl-CoA [mitochondria]. (No1), encoded by HADHA and HADHB and ACAA2.
- (7Z)-tetradecenoyl-CoA + FAD -> pmet_HMR_3258 in the mitochondria. (arm), encoded by ACADVL or ACADM or ACAD9.
- 6.825e-06 prot_P49748 [extracellular] + pmet_HMR_3258 [mitochondria] -> FADH2 [mitochondria] + trans,cis-myristo-2,7-dienoyl-CoA [mitochondria]. (No1), encoded by ACADVL.
- H2O [mitochondria] + trans,cis-myristo-2,7-dienoyl-CoA [mitochondria] + 4.9017e-08 prot_P30084 [extracellular] + 4.9017e-08 prot_P40939 [extracellular] + 4.9017e-08 prot_Q08426 [extracellular] -> cis-(3S)-hydroxytetradec-7-enoyl-CoA [mitochondria]. (No1), encoded by HADHA and EHHADH and ECHS1.
- cis-(3S)-hydroxytetradec-7-enoyl-CoA [mitochondria] + NAD+ [mitochondria] + 1.5288e-07 prot_P40939 [extracellular] + 1.5288e-07 prot_Q16836 [extracellular] + 1.5288e-07 prot_Q99714 [extracellular] -> 3-oxomyrist-7-enoyl-CoA [mitochondria] + H+ [mitochondria] + NADH [mitochondria]. (No1), encoded by HSD17B10 and HADHA and HADH.
- 3-oxomyrist-7-enoyl-CoA [mitochondria] + CoA [mitochondria] + 1.8769e-05 prot_P40939 [extracellular] + 1.8769e-05 prot_P42765 [extracellular] + 1.8769e-05 prot_P55084 [extracellular] -> (5Z)-dodecenoyl-CoA [mitochondria] + acetyl-CoA [mitochondria]. (No1), encoded by HADHA and HADHB and ACAA2.
- (5Z)-dodecenoyl-CoA -> pmet_HMR_3272_REV in the mitochondria. (reversible) (arm), encoded by ECH1 or ECI1 or ECI2.
- 5.6805e-08 prot_Q13011 [extracellular] + pmet_HMR_3272_REV [mitochondria] -> (2E)-dodecenoyl-CoA [mitochondria]. (reversible) (No1), encoded by ECH1.
- (2E)-dodecenoyl-CoA -> pmet_HMR_3272 in the mitochondria. (arm), encoded by ECH1 or ECI1 or ECI2.
- pmet_HMR_3272 [mitochondria] + 5.6805e-08 prot_Q13011 [extracellular] -> (5Z)-dodecenoyl-CoA [mitochondria]. (No1), encoded by ECH1.
- 1.0175e-05 prot_P42126 [extracellular] + pmet_HMR_3272 [mitochondria] -> (5Z)-dodecenoyl-CoA [mitochondria]. (No2), encoded by ECI1.
- 1.0175e-05 prot_O75521 [extracellular] + pmet_HMR_3272 [mitochondria] -> (5Z)-dodecenoyl-CoA [mitochondria]. (No3), encoded by ECI2.
- 1.0175e-05 prot_P42126 [extracellular] + pmet_HMR_3272_REV [mitochondria] -> (2E)-dodecenoyl-CoA [mitochondria]. (reversible) (No2), encoded by ECI1.
- 1.0175e-05 prot_O75521 [extracellular] + pmet_HMR_3272_REV [mitochondria] -> (2E)-dodecenoyl-CoA [mitochondria]. (reversible) (No3), encoded by ECI2.
- 1.4468e-05 prot_P11310 [extracellular] + pmet_HMR_3258 [mitochondria] -> FADH2 [mitochondria] + trans,cis-myristo-2,7-dienoyl-CoA [mitochondria]. (No2), encoded by ACADM.
- 2.8637e-08 prot_Q9H845 [extracellular] + pmet_HMR_3258 [mitochondria] -> FADH2 [mitochondria] + trans,cis-myristo-2,7-dienoyl-CoA [mitochondria]. (No3), encoded by ACAD9.
- 1.4468e-05 prot_P11310 [extracellular] + pmet_HMR_3250 [mitochondria] -> FADH2 [mitochondria] + trans,cis-hexadeca-2,9-dienoyl-CoA [mitochondria]. (No2), encoded by ACADM.
- 2.8637e-08 prot_Q9H845 [extracellular] + pmet_HMR_3250 [mitochondria] -> FADH2 [mitochondria] + trans,cis-hexadeca-2,9-dienoyl-CoA [mitochondria]. (No3), encoded by ACAD9.
- 1.4468e-05 prot_P11310 [extracellular] + pmet_HMR_3244 [mitochondria] -> FADH2 [mitochondria] + trans,cis-octadeca-2,11-dienoyl-CoA [mitochondria]. (No2), encoded by ACADM.
- 2.8637e-08 prot_Q9H845 [extracellular] + pmet_HMR_3244 [mitochondria] -> FADH2 [mitochondria] + trans,cis-octadeca-2,11-dienoyl-CoA [mitochondria]. (No3), encoded by ACAD9.
- 1.4468e-05 prot_P11310 [extracellular] + pmet_HMR_3240 [mitochondria] -> FADH2 [mitochondria] + trans,cis-2,13-eicosadienoyl-CoA [mitochondria]. (No2), encoded by ACADM.
- 2.8637e-08 prot_Q9H845 [extracellular] + pmet_HMR_3240 [mitochondria] -> FADH2 [mitochondria] + trans,cis-2,13-eicosadienoyl-CoA [mitochondria]. (No3), encoded by ACAD9.

Genes: ACADVL, ACADM, ACAD9, HADHA, EHHADH, ECHS1, HSD17B10, HADH, HADHB, ACAA2, ECH1, ECI1, ECI2